One subsystem of Gut microbiome atlas model msp_0023, a genome-scale metabolic model of Bacteroides caccae (metagenomic species pangenome msp_0023): 9 reactions.
The model file names no subsystems; reactions are grouped by the subsystem or pathway that their identifiers have in BiGG, VMH, KEGG or MetaCyc, so a group may be only a fragment of its pathway.

reaction | equation | compartment | EC | gene rule | PMID
4-Hydroxy-4-carboxymethyl-2-oxoglutarate pyruvate-lyase | 4-Carboxy-4-hydroxy-2-oxoadipate -> Pyruvate + Oxaloacetate | cytosol | 4.1.3.17 | - | -
4-Hydroxy-4-methyl-2-oxoglutarate pyruvate-lyase | 2 Pyruvate -> Parapyruvate | cytosol | 4.1.3.17 | - | -
(S)-3-Hydroxybutanoyl-CoA:NADP+ oxidoreductase | NADPH + H+ + Acetoacetyl-CoA -> NADP + (S)-3-Hydroxybutyryl-CoA | cytosol | 1.1.1.157 | - | -
2-hydroxymuconic semi-aldehyde | H2O + 2-Hydroxymuconic semialdehyde -> Formate + H+ + Oxopent-4-enoate | cytosol | 3.7.1.9 | - | -
4-Carboxymuconolactone carboxy-lyase | H+ + 4-Carboxymuconolactone <-> CO2 + 3-oxoadipate-enol-lactone | cytosol | 4.1.1.44 | - | -
4-Carboxymethylbut-3-en-4-olide enol-lactonohydrolase | H2O + 3-oxoadipate-enol-lactone -> H+ + 3-Oxoadipate | cytosol | 3.1.1.24 | - | -
2-Hydroxy-2-hydropyrone-4,6-dicarboxylate:NAD+ 6-oxidoreductase | NAD + 2-Hydroxy-2-hydropyrone-4,6-dicarboxylate -> NADH + H+ + 2-Pyrone-4,6-dicarboxylate | cytosol | 1.2.1.45 | - | -
2-Hydroxy-2-hydropyrone-4,6-dicarboxylate:NADP+ 6-oxidoreductase | NADP + 2-Hydroxy-2-hydropyrone-4,6-dicarboxylate <-> NADPH + H+ + 2-Pyrone-4,6-dicarboxylate | cytosol | 1.2.1.45 | - | -
rxn03864 | NADH + H+ + 2-Oxocyclohexane-1-carbonyl-CoA -> NAD + 2-Hydroxycyclohexane-1-carboxyl-CoA | cytosol | 1.1.1.- | - | -

Subsystem: Benzoate degradation